octanoyl-[acyl-carrier protein] biosynthesis (mitochondria, yeast) in Phycisphaera mikurensis
Subsystem of Phycisphaera-mikurensis (paromita98/RECONSTRUCTION-OF-GENOME-SCALE-METABOLIC-MODEL), a genome-scale metabolic model of Phycisphaera mikurensis. It holds 48 reactions and 4 genes.

1. (3R)-3-Hydroxybutanoyl-[acyl-carrier-protein] hydro-lyase (rxn05329_c0), EC 4.2.1.59, 4.2.1.58, 4.2.1.60, 4.2.1.61
   (R)-3-Hydroxybutanoyl-[acyl-carrier protein] → H2O + But-2-enoyl-[acyl-carrier protein]  (cytosol)

2. 3-hydroxyacyl-[acyl-carrier-protein] dehydratase (n-C4:0) (rxn07981_c0), EC 4.2.1.59, 4.2.1.58, 4.2.1.60, 4.2.1.61
   (R)-3-Hydroxyacyl-[acyl-carrier protein] ⇌ H2O + But-2-enoyl-[acyl-carrier protein]  (cytosol)

3. (3R)-3-Hydroxybutanoyl-[acyl-carrier-protein] hydro-lyase (rxn05330_c0), EC 2.3.1.86
   D-3-Hydroxyhexanoyl-[acp] ⇌ H2O + (2E)-Hexenoyl-[acp]  (cytosol)

4. Hexanoyl-[acyl-carrier protein]:oxoacyl- and enoyl-reducing and thioester-hydrolysing) (rxn05357_c0), EC 2.3.1.86, 2.3.1.85
   H+ + NADPH + (2E)-Hexenoyl-[acp] → NADP + Hexanoyl-ACP  (cytosol)

5. hexanoyl-[acyl-carrier protein]:malonyl-[acyl-carrier-protein] C-acyltransferase (decarboxylating) (rxn05350_c0), EC 2.3.1.179, 2.3.1.41
   H+ + Hexanoyl-ACP + Malonyl-acyl-carrierprotein- → CO2 + 3-oxooctanoyl-acp + ACP  (cytosol)
   Genes: NC_017080_1_2032234_2031251 or NC_017080_1_2698857_2697613 or NC_017080_1_347468_346191

6. (3R)-3-Hydroxyoctanoyl-[acyl-carrier-protein]:NADP+ oxidoreductase (rxn05341_c0), EC 1.1.1.100
   NADP + (R)-3-Hydroxyoctanoyl-[acyl-carrier protein] ⇌ H+ + NADPH + 3-oxooctanoyl-acp  (cytosol)
   Genes: NC_017080_1_2700291_2699545

7. (3R)-3-Hydroxypalmitoyl-[acyl-carrier-protein] hydro-lyase (rxn05332_c0), EC 2.3.1.86
   R-3-hydroxypalmitoyl-acyl-carrierprotein- ⇌ H2O + (2E)-Hexadecenoyl-[acp]  (cytosol)

8. trans hexadecenoyl-[acp] reductase (NADPH, B-specific) (rxn08393_c0), EC 1.3.1.39, 1.3.1.10
   H+ + NADPH + (2E)-Hexadecenoyl-[acp] ⇌ NADP + Palmitoyl-ACP  (cytosol)

9. 3-oxoacyl-[acyl-carrier-protein] synthase (n-C18:0) (rxn08001_c0), EC 2.3.1.179, 2.3.1.41
   H+ + Malonyl-acyl-carrierprotein- + Palmitoyl-ACP → CO2 + ACP + 3-Oxooctadecanoyl-[acyl-carrier protein]  (cytosol)
   Genes: NC_017080_1_2698857_2697613 or NC_017080_1_347468_346191

10. 3-oxoacyl-[acyl-carrier-protein] reductase (n-C18:0) (rxn07992_c0), EC 1.1.1.100
   H+ + NADPH + 3-Oxooctadecanoyl-[acyl-carrier protein] ⇌ NADP + R-3-Hydroxyoctadecanoyl-acyl-carrierprotein-  (cytosol)
   Genes: NC_017080_1_2700291_2699545

11. 3-hydroxyacyl-[acyl-carrier-protein] dehydratase (n-C18:0) (rxn07979_c0), EC 4.2.1.59, 4.2.1.58, 4.2.1.60, 4.2.1.61
   R-3-Hydroxyoctadecanoyl-acyl-carrierprotein- → H2O + trans-octadec-2-enoyl-[acyl-carrier protein]  (cytosol)

12. (3R)-3-Hydroxybutanoyl-[acyl-carrier-protein] hydro-lyase (rxn05334_c0), EC 2.3.1.86
   (R)-3-Hydroxyoctanoyl-[acyl-carrier protein] → H2O + (2E)-Octenoyl-[acp]  (cytosol)

13. Octanoyl-[acyl-carrier protein]:malonyl-CoA C-acyltransferase(decarboxylating, oxoacyl- and enoyl-reducing and thioester-hydrolysing) (rxn05352_c0), EC 2.3.1.86, 2.3.1.85
   H+ + NADPH + (2E)-Octenoyl-[acp] → NADP + Octanoyl-ACP  (cytosol)

14. Octanoyl-[acyl-carrier protein]:malonyl-[acyl-carrier-protein] C-acyltransferase (decarboxylating) (rxn05343_c0), EC 2.3.1.179, 2.3.1.41
   H+ + Octanoyl-ACP + Malonyl-acyl-carrierprotein- → CO2 + 3-oxodecanoyl-acp + ACP  (cytosol)
   Genes: NC_017080_1_2032234_2031251 or NC_017080_1_2698857_2697613 or NC_017080_1_347468_346191

15. (3R)-3-Hydroxydecanoyl-[acyl-carrier-protein]:NADP+ oxidoreductase (rxn05338_c0), EC 1.1.1.100
   H+ + NADPH + 3-oxodecanoyl-acp → NADP + (R)-3-Hydroxydecanoyl-[acyl-carrier protein]  (cytosol)
   Genes: NC_017080_1_2700291_2699545

16. (3R)-3-Hydroxybutanoyl-[acyl-carrier-protein] hydro-lyase (rxn05333_c0), EC 2.3.1.86
   (R)-3-Hydroxydecanoyl-[acyl-carrier protein] ⇌ H2O + (2E)-Decenoyl-[acp]  (cytosol)

17. (3R)-3-Hydroxypalmitoyl-[acyl-carrier-protein] hydro-lyase (rxn05335_c0), EC 2.3.1.86
   HMA ⇌ H2O + (2E)-Tetradecenoyl-[acp]  (cytosol)

18. (3R)-3-Hydroxypalmitoyl-[acyl-carrier-protein]:NADP+ oxidoreductase (rxn05336_c0), EC 1.1.1.100
   NADP + R-3-hydroxypalmitoyl-acyl-carrierprotein- ⇌ H+ + NADPH + 3-oxohexadecanoyl-acp  (cytosol)
   Genes: NC_017080_1_2700291_2699545

19. (3R)-3-Hydroxyhexanoyl-[acyl-carrier-protein]:NADP+ oxidoreductase (rxn05337_c0), EC 1.1.1.100
   NADP + D-3-Hydroxyhexanoyl-[acp] ⇌ H+ + NADPH + 3-Oxohexanoyl-[acp]  (cytosol)
   Genes: NC_017080_1_2700291_2699545

20. (3R)-3-Hydroxybutanoyl-[acyl-carrier protein]:NADP+ oxidoreductase (rxn05339_c0), EC 1.1.1.100
   NADP + (R)-3-Hydroxybutanoyl-[acyl-carrier protein] ⇌ H+ + NADPH + Acetoacetyl-ACP  (cytosol)
   Genes: NC_017080_1_2700291_2699545

21. (3R)-3-Hydroxydodecanoyl-[acyl-carrier-protein]:NADP+ oxidoreductase (rxn05340_c0), EC 1.1.1.100
   NADP + D-3-Hydroxydodecanoyl-[acp] ⇌ H+ + NADPH + 3-oxododecanoyl-acp  (cytosol)
   Genes: NC_017080_1_2700291_2699545

22. (3R)-3-Hydroxytetradecanoyl-[acyl-carrier-protein]:NADP+ oxidoreductase (rxn05342_c0), EC 1.1.1.100
   NADP + HMA ⇌ H+ + NADPH + 3-oxotetradecanoyl-acp  (cytosol)
   Genes: NC_017080_1_2700291_2699545

23. Tetradecanoyl-[acyl-carrier protein]:malonyl-[acyl-carrier-protein] C-acyltransferase (decarboxylating) (rxn05344_c0), EC 2.3.1.179, 2.3.1.41
   H+ + Myristoyl-ACP + Malonyl-acyl-carrierprotein- → CO2 + 3-oxohexadecanoyl-acp + ACP  (cytosol)
   Genes: NC_017080_1_2032234_2031251 or NC_017080_1_2698857_2697613 or NC_017080_1_347468_346191

24. butyryl-[acyl-carrier protein]:malonyl-[acyl-carrier-protein] C-acyltransferase (decarboxylating) (rxn05346_c0), EC 2.3.1.179, 2.3.1.41
   H+ + Butyryl-ACP + Malonyl-acyl-carrierprotein- → CO2 + 3-Oxohexanoyl-[acp] + ACP  (cytosol)
   Genes: NC_017080_1_2032234_2031251 or NC_017080_1_2698857_2697613 or NC_017080_1_347468_346191

25. Decanoyl-[acyl-carrier protein]:malonyl-[acyl-carrier-protein] C-acyltransferase (decarboxylating) (rxn05348_c0), EC 2.3.1.179, 2.3.1.41
   H+ + Decanoyl-ACP + Malonyl-acyl-carrierprotein- → CO2 + 3-oxododecanoyl-acp + ACP  (cytosol)
   Genes: NC_017080_1_2032234_2031251 or NC_017080_1_2698857_2697613 or NC_017080_1_347468_346191

26. Dodecanoyl-[acyl-carrier protein]: malonyl-CoA C-acyltransferase(decarboxylating, oxoacyl- and enoyl-reducing and thioester-hydrolysing) (rxn05355_c0), EC 2.3.1.86, 2.3.1.85
   H+ + NADPH + (2E)-Dodecenoyl-[acp] → NADP + Dodecanoyl-ACP  (cytosol)

27. dodecanoyl-[acyl-carrier-protein]:malonyl-[acyl-carrier-protein] C-acyltransferase (decarboxylating) (rxn05345_c0), EC 2.3.1.179, 2.3.1.41
   H+ + Dodecanoyl-ACP + Malonyl-acyl-carrierprotein- → CO2 + 3-oxotetradecanoyl-acp + ACP  (cytosol)
   Genes: NC_017080_1_2032234_2031251 or NC_017080_1_2698857_2697613 or NC_017080_1_347468_346191

28. Acyl-[acyl-carrier protein]:NADP+ oxidoreductase (A-specific) (rxn05995_c0), EC 1.3.1.39, 1.3.1.10
   H+ + NADPH + trans-2,3-Dehydroacyl-[acyl-carrier protein] → NADP + Acyl-[acyl-carrier protein]  (cytosol)

29. (3R)-3-Hydroxypalmitoyl-[acyl-carrier protein] hydro-lyase (rxn06698_c0), EC 4.2.1.59, 4.2.1.58, 4.2.1.60, 4.2.1.61
   R-3-hydroxypalmitoyl-acyl-carrierprotein- ⇌ H2O + 2-Hexadecenoyl-[acyl-carrier protein]  (cytosol)

30. 3-oxoacyl-[acyl-carrier-protein] synthase (n-C12:1) (rxn07997_c0), EC 2.3.1.179, 2.3.1.41
   H+ + Malonyl-acyl-carrierprotein- + cis-dec-3-enoyl-[acyl-carrier protein] → CO2 + ACP + 3-oxo-cis-dodec-5-enoyl-[acyl-carrier protein]  (cytosol)
   Genes: NC_017080_1_2698857_2697613 or NC_017080_1_347468_346191

31. 3-oxoacyl-[acyl-carrier-protein] reductase (n-C12:1) (rxn07987_c0), EC 1.1.1.100
   H+ + NADPH + 3-oxo-cis-dodec-5-enoyl-[acyl-carrier protein] ⇌ NADP + (R)-3-hydroxy-cis-dodec-5-enoyl-[acyl-carrier protein]  (cytosol)
   Genes: NC_017080_1_2700291_2699545

32. 3-hydroxyacyl-[acyl-carrier-protein] dehydratase (n-C12:1) (rxn07976_c0), EC 4.2.1.59, 4.2.1.58, 4.2.1.60, 4.2.1.61
   (R)-3-hydroxy-cis-dodec-5-enoyl-[acyl-carrier protein] → H2O + trans-3-cis-5-dodecenoyl-[acyl-carrier protein]  (cytosol)

33. 3-oxoacyl-[acyl-carrier-protein] synthase (n-C14:1) (rxn07998_c0), EC 2.3.1.179, 2.3.1.41
   H+ + Malonyl-acyl-carrierprotein- + cis-dodec-5-enoyl-[acyl-carrier protein] → CO2 + ACP + 3-oxo-cis-myristol-7-eoyl-[acyl-carrier protein]  (cytosol)
   Genes: NC_017080_1_2698857_2697613 or NC_017080_1_347468_346191

34. 3-oxoacyl-[acyl-carrier-protein] reductase (n-C14:1) (rxn07989_c0), EC 1.1.1.100
   H+ + NADPH + 3-oxo-cis-myristol-7-eoyl-[acyl-carrier protein] ⇌ NADP + (R)-3-hydroxy-cis-myristol-7-eoyl-[acyl-carrier protein]  (cytosol)
   Genes: NC_017080_1_2700291_2699545

35. 3-hydroxyacyl-[acyl-carrier-protein] dehydratase (n-C14:1) (rxn07977_c0), EC 4.2.1.59, 4.2.1.58, 4.2.1.60, 4.2.1.61
   (R)-3-hydroxy-cis-myristol-7-eoyl-[acyl-carrier protein] → H2O + trans-3-cis-7-myristoleoyl-[acyl-carrier protein]  (cytosol)

36. 3-oxoacyl-[acyl-carrier-protein] synthase (n-C16:1) (rxn08000_c0), EC 2.3.1.179, 2.3.1.41
   H+ + Malonyl-acyl-carrierprotein- + Tetradecenoyl-ACP → CO2 + ACP + 3-oxo-cis-palm-9-eoyl-[acyl-carrier protein]  (cytosol)
   Genes: NC_017080_1_2698857_2697613 or NC_017080_1_347468_346191

37. 3-oxoacyl-[acyl-carrier-protein] reductase (n-C16:1) (rxn07991_c0), EC 1.1.1.100
   H+ + NADPH + 3-oxo-cis-palm-9-eoyl-[acyl-carrier protein] ⇌ NADP + (R)-3-hydroxy-cis-palm-9-eoyl-[acyl-carrier protein]  (cytosol)
   Genes: NC_017080_1_2700291_2699545

38. 3-hydroxyacyl-[acyl-carrier-protein] dehydratase (n-C16:1) (rxn07978_c0), EC 4.2.1.59, 4.2.1.58, 4.2.1.60, 4.2.1.61
   (R)-3-hydroxy-cis-palm-9-eoyl-[acyl-carrier protein] → H2O + trans-3-cis-9-palmitoleoyl-[acyl-carrier protein]  (cytosol)

39. 3-oxoacyl-[acyl-carrier-protein] synthase (n-C18:1) (rxn08002_c0), EC 2.3.1.179, 2.3.1.41
   H+ + Malonyl-acyl-carrierprotein- + Hexadecenoyl-ACP → CO2 + ACP + 3-oxo-cis-vacc-11-enoyl-[acyl-carrier protein]  (cytosol)
   Genes: NC_017080_1_2698857_2697613 or NC_017080_1_347468_346191

40. 3-oxoacyl-[acyl-carrier-protein] reductase (n-C18:1) (rxn07993_c0), EC 1.1.1.100
   H+ + NADPH + 3-oxo-cis-vacc-11-enoyl-[acyl-carrier protein] ⇌ NADP + (R)-3-hydroxy-cis-vacc-11-enoyl-[acyl-carrier protein]  (cytosol)
   Genes: NC_017080_1_2700291_2699545

41. 3-hydroxyacyl-[acyl-carrier-protein] dehydratase (n-C18:1) (rxn07980_c0), EC 4.2.1.59, 4.2.1.58, 4.2.1.60, 4.2.1.61
   (R)-3-hydroxy-cis-vacc-11-enoyl-[acyl-carrier protein] → H2O + trans-3-cis-11-vacceoyl-[acyl-carrier protein]  (cytosol)

42. b-ketoacyl synthetase (Iso-C14:0) (rxn13667_c0), EC 2.3.1.179, 2.3.1.41
   12 H+ + 8 NADPH + 4 Malonyl-acyl-carrierprotein- + Iso-C6:0 ACP → 4 CO2 + 4 H2O + 8 NADP + 4 ACP + Iso-C14:0 ACP  (cytosol)
   Genes: NC_017080_1_2698857_2697613 or NC_017080_1_347468_346191

43. b-ketoacyl synthetase (Iso-C15:0) (rxn13668_c0), EC 2.3.1.179, 2.3.1.41
   12 H+ + 8 NADPH + 4 Malonyl-acyl-carrierprotein- + Iso-C7:0 ACP → 4 CO2 + 4 H2O + 8 NADP + 4 ACP + iso-C15:0 ACP  (cytosol)
   Genes: NC_017080_1_2698857_2697613 or NC_017080_1_347468_346191

44. b-ketoacyl synthetase (C15:0) (rxn13669_c0), EC 2.3.1.179, 2.3.1.41
   15 H+ + 10 NADPH + 5 Malonyl-acyl-carrierprotein- + Fatty Acid (n-C5:0 ACP) → 5 CO2 + 5 H2O + 10 NADP + 5 ACP + pentadecanoyl-ACP (n-C15:0ACP)  (cytosol)
   Genes: NC_017080_1_2698857_2697613 or NC_017080_1_347468_346191

45. b-ketoacyl synthetase (Iso-C16:0) (rxn13671_c0), EC 2.3.1.179, 2.3.1.41
   15 H+ + 10 NADPH + 5 Malonyl-acyl-carrierprotein- + Iso-C6:0 ACP → 5 CO2 + 5 H2O + 10 NADP + 5 ACP + Iso-C16:0 ACP  (cytosol)
   Genes: NC_017080_1_2698857_2697613 or NC_017080_1_347468_346191

46. b-ketoacyl synthetase (C17:0) (rxn13673_c0), EC 2.3.1.179, 2.3.1.41
   18 H+ + 12 NADPH + 6 Malonyl-acyl-carrierprotein- + Fatty Acid (n-C5:0 ACP) → 6 CO2 + 6 H2O + 12 NADP + 6 ACP + heptadecanoyl-ACP (n-C17:0ACP)  (cytosol)
   Genes: NC_017080_1_2698857_2697613 or NC_017080_1_347468_346191

47. MALONYL-ACPDECARBOX-RXN (rxn27984_c0), EC 2.3.1.179, 2.3.1.41
   H+ + Malonyl-acyl-carrierprotein- → CO2 + Acetyl-ACP  (cytosol)
   Genes: NC_017080_1_2698857_2697613 or NC_017080_1_347468_346191

48. Acyl-[acyl-carrier-protein]:malonyl-[acyl-carrier-protein] C-acyltransferase (decarboxylating) (rxn05347_c0), EC 2.3.1.179, 2.3.1.41
   H+ + Malonyl-acyl-carrierprotein- + Acetyl-ACP → CO2 + Acetoacetyl-ACP + ACP  (cytosol)
   Genes: NC_017080_1_2032234_2031251 or NC_017080_1_2698857_2697613 or NC_017080_1_347468_346191